Reactions with no subsystem in Rothia dentocariosa ATCC 17931
Subsystem of 762948.4 (emmamglass/PATHGENN), a genome-scale metabolic model of Rothia dentocariosa ATCC 17931. It holds 89 reactions and 97 genes.
Gene identifiers with a prefix, such as rdn:HMPREF0733_10424, appear to be sequence matches in KEGG and can belong to other species.

reaction | equation | compartment | EC | gene rule | PMID
R05617_c | 14 Farnesylfarnesylgeraniol + 37 1-4-Dihydroxy-2-naphthoate ⇌ 47 2dmmq7 + 27 CO2 + 14 PPi + 135 H+ | cytosol | - | rdn:HMPREF0733_10424 | -
N-Acetylmuramoyl-Ala amidohydrolase | N-Acetylmuramoyl-Ala + H2O ⇌ N-Acetyl-D-muramoate + L-Alanine | cytosol | 3.5.1.28 | micg:GJV80_20440 or grc:GI584_08800 or mpro:BJP34_26000 or jeh:EJN90_06415 or rdn:HMPREF0733_10347 or bko:CKF48_14620 | -
Protein biosynthesis | 0.5 L-Alanine + 0.25 L-Arginine + 0.5 L-Asparagine + 0.5 L-Aspartate + 0.05 L-Cysteine + 0.25 L-Glutamine + 0.5 L-Glutamate + 0.5 Glycine + 0.05 L-Histidine + 0.5 L-Isoleucine + 0.5 L-Leucine + 0.5 L-Lysine + 0.25 L-Methionine + 0.5 L-Phenylalanine + 0.25 L-Proline + 0.5 L-Serine + 0.5 L-Threonine + 0.05 L-Tryptophan + 0.25 L-Tyrosine + 0.5 L-Valine + H2O + 20 ATP → Protein biosynthesis + 20 ADP + 20 Phosphate | cytosol | - | - | -
Biomass Reaction | 0.4 Protein biosynthesis + 0.15 RNA transcription + 0.05 DNA replication + 0.05 Lipid + 0.2 Cofactor Pool + 20 H2O + 20 ATP → Biomass + 20 ADP + 20 Phosphate | cytosol | - | - | -
6-Phospho-Beta-D-Glucosyl-(1->4)-D-Glucose 6-Phosphoglucohydrolase | cellobiose 6-phoshate + H2O ⇌ beta-D-Glucose + beta-D-Glucose 6-phosphate | cytosol | 3.2.1.86 | rdn:HMPREF0733_12043 | -
(S)-2-Aceto-2-hydroxybutanoate pyruvate-lyase (carboxylating) | 2-Oxobutyrate + 2-Hydroxyethyl-ThPP ⇌ 2-Aceto-2-hydroxybutanoate + TPP | cytosol | 2.2.1.6 | rdn:HMPREF0733_12199 or rdn:HMPREF0733_12200 | -
(S)-2-Acetolactate pyruvate-lyase (carboxylating) | Pyruvate + 2-Hydroxyethyl-ThPP ⇌ (2S)-2-hydroxy-2-methyl-3-oxobutanoate + TPP | cytosol | 2.2.1.6 | rdn:HMPREF0733_12199 or rdn:HMPREF0733_12200 | -
2-Acetolactate pyruvate-lyase (carboxylating) | Pyruvate + 2-Hydroxyethyl-ThPP ⇌ TPP + ALCTT | cytosol | 2.2.1.6 | rdn:HMPREF0733_12199 or rdn:HMPREF0733_12200 | -
precorrin-6Y C5,15-methyltransferase (decarboxylating) | Cobalt-precorrin 6B + 2 S-Adenosyl-L-methionine ⇌ Cobalt-precorrin 8 + CO2 + 2 S-Adenosyl-homocysteine + H+ | cytosol | 2.1.1.132 | mka:MK1037 | -
ATP:adenylylsulfate 3'-phosphotransferase | Adenylylselenate + ATP ⇌ 3'-Phosphoadenylylselenate + ADP + H+ | cytosol | 2.7.1.25 | lagg:B0E33_03325 or nio:NITINOP_1277 or brk:CWS35_01960 or pmob:HG718_01310 or brc:BCCGELA001_32535 | -
Acyl-CoA:methylmalonyl-CoA C-acyltransferase (decarboxylating, oxoacyl- and enoyl-reducing) | L-methylmalonyl-CoA + Acyl-CoA + NADPH + 4 H+ ⇌ Multi-methyl-branched acyl-CoA + H2O + NADP + CoA + CO2 | cytosol | 2.3.1.111 | fal:FRAAL1289 | -
rxn03282 | 5beta-Cholestane-3alpha,7alpha,26-triol + NAD ⇌ 3alpha,7alpha-Dihydroxy-5beta-cholestan-26-al + NADH + H+ | cytosol | 1.1.1.1 | blo:BL1090 or std:SPPN_10495 or efq:DR75_2149 or reh:H16_B1699 or lfu:HR49_11570 | -
3alpha,7alpha-Dihydroxy-5beta-cholestan-26-al:NAD+ oxidoreductase | H2O + NAD + 3alpha,7alpha-Dihydroxy-5beta-cholestan-26-al ⇌ 3alpha,7alpha-Dihydroxy-5beta-cholestanate + NADH + 2 H+ | cytosol | 1.2.1.3 | rdn:HMPREF0733_11439 | -
dTDPglucose 4-epimerase | dTDPglucose ⇌ dTDP-galactose | cytosol | 5.1.3.2 | ccro:CMC5_056710 or erf:FIU90_05980 or rdn:HMPREF0733_11714 or cai:Caci_0994 or rdn:HMPREF0733_10134 | -
[enzyme]-S-sulfanylcysteine:tRNA-uridine sulfurtransferase(ATP-hydrolysing) | tRNA uridine + C15812 + ATP ⇌ tRNA containing s2U + C15811 + PPi + AMP | cytosol | 2.8.1.4 | rdn:HMPREF0733_10070 | -
tRNA-guanine:queuine tRNA-ribosyltransferase | Base Q + tRNA guanine ⇌ tRNA queuine + Guanine | cytosol | 2.4.2.29 | rdn:HMPREF0733_11234 | -
Glucose 6-Phosphate Dehydrogenase (G6P-A) | 6-O-phosphonato-alpha-D-glucopyranose + NADP ⇌ NADPH + H+ + 6-phospho-D-glucono-1-5-lactone | cytosol | 1.1.1.49 | rdn:HMPREF0733_11884 | -
Protein N6 Octanoyl Lysine Sulfur Sulfurtransferase | 2 S + Protein N6-(octanoyl)lysine + S-Adenosyl-L-methionine ⇌ L-Methionine + 5'-Deoxyadenosine + Protein N6-(lipoyl)lysine + H+ | cytosol | - | rdn:HMPREF0733_10010 | -
Pled | 2 GTP ⇌ cdiGMP + 2 PPi + 2 H+ | cytosol | 2.7.7.65 | pbh:AAW51_0027 or acp:A2cp1_0458 or mxa:MXAN_3735 or scl:sce1764 or abf:AMK58_16050 or azt:TSH58p_28455 or mmet:MCMEM_0128 | -
O3-Acetyl-L-serine acetate-lyase (adding hydrogen sulfide) | H2S2O3 + O-Acetyl-L-serine + trdrd ⇌ Acetate + H+ + Sulfite + L-Cysteine + trdox | cytosol | 2.5.1.47, 2.5.1.49 | rdn:HMPREF0733_11133 or cms:CMS2340 or rdn:HMPREF0733_12156 or rdn:HMPREF0733_11516 | -
Citrate Oxaloacetate-Lyase (Forming Acetate From The Pro-S Carboxymethyl Group Of Citrate) | Citrate ⇌ Acetate + Oxaloacetate | cytosol | 4.1.3.6 | rdn:HMPREF0733_10640 | -
O-Succinylhomoserine (Thiol)-Lyase | L-Cysteine + O-Succinyl-L-homoserine → Cystathionine + Succinate + H+ | cytosol | 2.5.1.48 | rdn:HMPREF0733_11261 | -
thiazole phosphate synthesis (xylulose 5-phosphate), yeast-specific | Glycine + H+ + L-Cysteine + D-Xylulose5-phosphate + O-Acetyl-L-homoserine → 3 H2O + CO2 + NH3 + Pyruvate + Acetate + GABA + 4-Methyl-5--2-phosphoethyl-thiazole | cytosol | - | - | -
PYRUVATEDECARB-RXN | Lipoamide + Pyruvate + H+ → S-Acetyldihydrolipoamide + CO2 | cytosol | 1.2.4.1 | rdn:HMPREF0733_10624 or rdn:HMPREF0733_12159 or rdn:HMPREF0733_10604 or rdn:HMPREF0733_10605 or rdn:HMPREF0733_10625 | -
Dolichyl-phosphate-D-mannose:protein O-D-mannosyltransferase | Protein serine + Dolichyl phosphate D-mannose ⇌ O-D-Mannosylprotein + H+ + Dolichyl phosphate | cytosol | 2.4.1.109 | rdn:HMPREF0733_11402 | -
Histidinol dehydrogenase | H2O + 2 NAD + L-Histidinol ⇌ 2 NADH + 3 H+ + L-Histidine | cytosol | 1.1.1.23 | bcv:Bcav_2396 | -
Dihydrolipoamide Dehydrogenase | Dihydrolipoamide + NAD ⇌ NADH + H+ + Lipoamide | cytosol | 1.8.1.4 | rdn:HMPREF0733_10005 or cthm:CFE_2278 or mac:MA_1652 | -
3-Methyl-2-Oxobutanoate:Lipoamide Oxidoreductase(Decarboxylating And Acceptor-2-Methylpropanoylating) | H+ + 3-Methyl-2-oxobutanoate + Lipoamide → S-(2-Methylpropionyl)-dihydrolipoamide + CO2 | cytosol | 1.2.4.4 | vbl:L21SP4_02476 or sta:STHERM_c19760 | -
2-oxoisovalerate dehydrogenase, putative / 3-methyl-2-oxobutanoate dehydrogenase, putative / branched-chain alpha-keto acid dehydrogenase E1 alpha subunit, putative | 2-Oxo-3-methylvalerate + H+ + Lipoamide ⇌ S-(2-Methylbutanoyl)-dihydrolipoamide + CO2 | cytosol | 1.2.4.4 | vbl:L21SP4_02476 or sta:STHERM_c19760 | -
Acylphosphatase | H2O + 1,3-Bisphospho-D-glycerate → Phosphate + H+ + 3-Phosphoglycerate | cytosol | 3.6.1.7 | rdn:HMPREF0733_11146 | -
Plastoquinol:oxidized-plastocyanin oxidoreductase | Plastoquinol-9 + 2 Oxidized plastocyanin ⇌ Plastoquinone A + 2 Reduced plastocyanin + 2 H+ | cytosol | 1.10.9.1 | bfa:Bfae_09350 or bcv:Bcav_0242 | -
Plastoquinol:oxidized-plastocyanin oxidoreductase | Plastoquinol-1 + 2 Oxidized plastocyanin ⇌ Plastoquinone-1 + 2 H+ + 2 Reduced plastocyanin | cytosol | 1.10.9.1 | bfa:Bfae_09350 or bcv:Bcav_0242 | -
UDP-N-acetyl-D-glucosamine:protein-O-beta-N-acetyl-D-glucosaminyl transferase | [Protein]-L-serine + UDP-N-acetylglucosamine ⇌ [Protein]-3-O-(N-acetyl-D-glucosaminyl)-L-serine + UDP | cytosol | 2.4.1.255 | chj:NCTC10426_01937 | -
Fructokinase | ATP + D-Fructose ⇌ ADP + H+ + D-fructose-6-phosphate | cytosol | 2.7.1.1, 2.7.1.4 | rdn:HMPREF0733_10821 | -
Monocarboxylic acid amide amidohydrolase | Monocarboxylic acid amide + H2O ⇌ Carboxylic acid + NH3 | cytosol | 3.5.1.4 | lagg:B0E33_10030 or fbt:D770_25305 | -
2-Acylglycerol Acylhydrolase | 2-Glyceride + H2O ⇌ Carboxylic acid + H+ + Glycerol | cytosol | 3.1.1.23 | sphq:BWQ93_19040 | -
NADH:(quinone-acceptor) oxidoreductase | Vitamin K + NADH + H+ ⇌ Reduced Vitamin K + NAD | cytosol | 1.6.5.2 | dgi:Desgi_2643 or bcz:BCE33L3128 or rdn:HMPREF0733_11633 or fki:FK004_05220 or meth:MBMB1_1731 | -
glutathione-disulfide reductase | NADH + H+ + Oxidized glutathione ⇌ NAD + 2 GSH | cytosol | 1.8.1.7 | llm:llmg_2331 | -
Malate Oxidase | O2 + L-Malate → H2O2 + Oxaloacetate | cytosol | 1.1.3.3 | rdn:HMPREF0733_12206 | -
3'(2'),5'-BISPHOSPHATE-NUCLEOTIDASE-RXN | H2O + Adenosine 3-5-bisphosphate → Phosphate + AMP | cytosol | 3.1.3.7 | kst:KSMBR1_2007 or dal:Dalk_2742 or rdn:HMPREF0733_10121 | -
2-dehydro-L-idonate:NADP+ 5-oxidoreductase | 2-Dehydro-D-galactonate + NADP ⇌ 2,5-diketo-D-gluconate + NADPH + H+ | cytosol | 1.1.1.274 | rdn:HMPREF0733_10085 or rdn:HMPREF0733_11338 | -
2-Propyn-1-al:NAD+ oxidoreductase | 2-Propyn-1-al + H2O + NAD ⇌ Propynoate + NADH + 2 H+ | cytosol | 1.2.1.3 | rdn:HMPREF0733_11439 | -
Methanol Hydrogen Peroxide Oxidoreductase | Methanol + H2O2 → Formaldehyde + 2 H2O | cytosol | 1.11.1.21, 1.11.1.6, 1.11.1.7 | rdn:HMPREF0733_10397 or rsa:RSal33209_0845 | -
ATP:N-acetyl-D-glucosamine 1-phosphotransferase | N-Acetyl-beta-D-glucosamine + ATP ⇌ 2-acetamido-2-deoxy-1-O-phosphonato-alpha-D-glucopyranose + ADP + H+ | cytosol | 2.7.1.162 | mro:MROS_1678 | -
Os03g0599800 protein | UDP-L-arabinofuranose ⇌ UDP-L-arabinose | cytosol | 5.4.99.30 | rdn:HMPREF0733_10049 | -
(3R)-3-hydroxyacyl-CoA hydro-lyase | (R)-3-Hydroxyacyl-CoA ⇌ H2O + trans-2-Enoyl-CoA | cytosol | 4.2.1.119 | htu:Htur_2338 | -
Atp:L-Selenomethione S-Adenosyltransferase | H2O + ATP + Selenomethionine ⇌ Se-Adenosylselenomethionine + Phosphate + PPi + H+ | cytosol | 2.5.1.6 | rdn:HMPREF0733_11983 | -
biotin carboxylase | ATP + H2CO3 + Holo-[carboxylase] ⇌ Carboxybiotin-carboxyl-carrier protein + ADP + Phosphate + H+ | cytosol | 6.3.4.14 | rdn:HMPREF0733_11485 | -
4-(phosphonooxy)threonine:NAD oxidoreductase | NAD + 4-(Phosphonooxy)-threonine → NADH + CO2 + 3-Amino-2-oxopropyl phosphate | cytosol | 1.1.1.262 | rhj:HZY79_12550 | -
CTP:tRNA cytidylyltransferase | tRNA with a 3' cytidine + CTP ⇌ tRNA with a 3' CC + PPi + H+ | cytosol | 2.7.7.72 | tphg:FUT81_10530 | -
ATP:tRNA adenylyltransferase | tRNA with a 3' CC + ATP ⇌ tRNA with a 3' CCA end + PPi + H+ | cytosol | 2.7.7.72 | tphg:FUT81_10530 | -
UDP-glucose:ditrans,octacis-undecaprenyl-phosphate glucose phosphotransferase | (2Z,6Z,10Z,14Z,18Z,22Z,26Z,30Z,34E,38E)-3,7,11,15,19,23,27,31,35,39,43-undecamethyltetratetraconta-2,6,10,14,18,22,26,30,34,38,42-undecaen-1-yl phosphate + UDP-glucose ⇌ alpha-D-Glucopyranosyl-diphospho-ditrans,octacis-undecaprenol + UMP | cytosol | 2.7.8.31 | hni:W911_04430 | -
GDP-mannose:GlcA-beta-(1->2)-D-Man-alpha-(1->3)-D-Glc-beta-(1->4)-D-Glc-alpha-1-diphospho-ditrans,octacis-undecaprenol 4-beta-mannosyltransferase | D-GlcA-beta-(1->2)-D-Man-alpha-(1->3)-D-Glc-beta-(1->4)-D-Glc-alpha-1-diphospho-ditrans,octacis-undecaprenol + GDP-mannose ⇌ D-Man-beta-(1,4)- GlcA-beta-(1,2)-D-Man-alpha-(1,3)-D-Glc-beta-(1,4)-Glc-alpha-1-diphosphoundecaprenol + GDP | cytosol | 2.4.1.251 | arh:AHiyo8_65360 | -
ubiquinol:O2 oxidoreductase | O2 + 2 QH2 → 2 H2O + 2 Q | cytosol | 1.10.3.10, 1.10.3.11 | - | -
L-Aspartate:ammonia ligase (ADP-forming) | ATP + NH3 + L-Aspartate → L-Asparagine + ADP + Phosphate + H+ | cytosol | 6.3.1.4 | - | -
Fatty Acid Biosynthesis (N-C18:0) | 16 NADPH + 15 H+ + Acetoacetyl-ACP + 7 Malonyl-acyl-carrierprotein- → 8 H2O + 16 NADP + 7 CO2 + 7 ACP + Octadecanoyl-ACP | cytosol | - | - | -
1-octadecanoyl-sn-glycerol 3-phosphate O-acyltransferase (n-C18:0) | 1-octadecanoyl-sn-glycerol 3-phosphate + Octadecanoyl-ACP + 2 H+ → 1,2-dioctadecanoyl-sn-glycerol 3-phosphate + ACP | cytosol | 2.3.1.51 | - | -
CDP-diacylglycerol synthetase (n-C18:0) | 1,2-dioctadecanoyl-sn-glycerol 3-phosphate + CTP → CDP-1,2-dioctadecanoylglycerol + PPi + H+ | cytosol | 2.7.7.41 | - | -
Phosphatidylglycerol synthase (n-C18:0) | Glycerol-3-phosphate + CDP-1,2-dioctadecanoylglycerol → CMP + Phosphatidylglycerophosphate dioctadecanoyl | cytosol | 2.7.8.5 | - | -
phosphatidylglycerol phosphate phosphatase (n-C18:0) | Phosphatidylglycerophosphate dioctadecanoyl + H2O → Phosphatidylglycerol dioctadecanoyl + Phosphate + H+ | cytosol | 3.1.3.27 | - | -
Lipid composition | 0.005 Diglucosyl-1,2 dimyristoylglycerol + 0.005 Phosphatidylglycerophosphate ditetradecanoyl + 0.005 Phosphatidylglycerophosphate dihexadecanoyl + 0.005 Phosphatidylglycerol dioctadecanoyl + 0.005 Diglucosyl-1,2 dipalmitoylglycerol + 0.005 Monoglucosyl-1,2 dipalmitoylglycerol + 0.005 Monoglucosyl-1,2 dimyristoylglycerol → Lipid | cytosol | - | - | -
glycerol-3-phosphate acyltransferase (C18:0) | H+ + Glycerol-3-phosphate + Octadecanoyl-ACP → ACP + 1-octadecanoyl-sn-glycerol 3-phosphate | cytosol | 2.3.1.15 | - | -
4-amino-2-methyl-5-phosphomethylpyrimidine synthetase | H2O + AIR → 2 Formate + 4 H+ + 4-Amino-5-phosphomethyl-2-methylpyrimidine | cytosol | - | - | -
Glycerol-3-Phosphate: Acyl-Coa Acyltransferase (16:0) | H+ + Glycerol-3-phosphate + Palmitoyl-CoA → CoA + 1-hexadecanoyl-sn-glycerol 3-phosphate | cytosol | 2.3.1.15 | - | -
palmitoyl-1-acylglycerol-3-phosphate O-acyltransferase | 1-hexadecanoyl-sn-glycerol 3-phosphate + Palmitoyl-CoA → CoA + 1,2-dihexadecanoyl-sn-glycerol 3-phosphate | cytosol | 2.3.1.51 | - | -
CDP-diacylglycerol synthetase (n-C16:0) | 1,2-dihexadecanoyl-sn-glycerol 3-phosphate + CTP → CDP-1,2-dihexadecanoylglycerol + PPi + H+ | cytosol | 2.7.7.41 | - | -
Phosphatidylglycerol synthase (n-C16:0) | Glycerol-3-phosphate + CDP-1,2-dihexadecanoylglycerol → Phosphatidylglycerophosphate dihexadecanoyl + CMP | cytosol | 2.7.8.5 | - | -
Phosphatidate phosphatase (n-C16:0) | H2O + 1,2-dihexadecanoyl-sn-glycerol 3-phosphate → 1,2-Diacyl-sn-glycerol dihexadecanoyl + Phosphate + H+ | cytosol | 3.1.3.4 | - | -
palmitoyl-UDP-glucosyltransferase (monoglucosyl) | UDP-glucose + 1,2-Diacyl-sn-glycerol dihexadecanoyl → Monoglucosyl-1,2 dipalmitoylglycerol + UDP | cytosol | - | - | -
palmitoyl-UDP-glucosyltransferase (diglucosyl) | UDP-glucose + Monoglucosyl-1,2 dipalmitoylglycerol → Diglucosyl-1,2 dipalmitoylglycerol + UDP | cytosol | - | - | -
DNA replication | dATP + 0.5 dCTP + TTP + 0.5 dGTP + 4 ATP + H2O → DNA replication + 4 ADP + 4 Phosphate + PPi | cytosol | - | - | -
Cofactor Pool | 0.005 Na+ + 0.005 BIOT + 0.005 PAN + 0.005 Pyridoxol + 0.005 Folate + 0.005 Nicotinamide + 0.005 ABEE + 0.005 Riboflavin + 0.005 Thiamin + 0.005 Co2+ + 0.005 Mn2+ + 0.005 Mg + 0.005 Ca2+ + 0.005 Fe2+ + 0.005 K+ + 0.005 Cl- + 0.005 Acetyl-CoA + 0.0005 CoA + 0.0005 FAD + 0.005 NAD + 0.005 NADH + 0.005 NADP + 0.005 NADPH + 0.005 ATP + 0.005 ADP + 0.5 Phosphate + 0.005 PPi + 0.005 GTP + 0.005 GDP → Cofactor Pool | cytosol | - | - | -
Fatty acid biosynthesis (n-C14:0) | 12 NADPH + 12 H+ + Acetoacetyl-ACP + 5 Malonyl-acyl-carrierprotein- → 6 H2O + 12 NADP + 5 CO2 + Myristoyl-ACP + 5 ACP | cytosol | - | - | -
glycerol-3-phosphate acyltransferase (C14:0) | Glycerol-3-phosphate + Myristoyl-ACP → 1-tetradecanoyl-sn-glycerol 3-phosphate + ACP | cytosol | 2.3.1.15 | - | -
1-tetradecanoyl-sn-glycerol 3-phosphate O-acyltransferase (n-C14:0) | 1-tetradecanoyl-sn-glycerol 3-phosphate + H+ + Myristoyl-ACP → 1,2-ditetradecanoyl-sn-glycerol 3-phosphate + ACP | cytosol | 2.3.1.51 | - | -
CDP-diacylglycerol synthetase (n-C14:0) | 1,2-ditetradecanoyl-sn-glycerol 3-phosphate + CTP → PPi + H+ + CDP-1,2-ditetradecanoylglycerol | cytosol | 2.7.7.41 | - | -
Phosphatidylglycerol synthase (n-C14:0) | CDP-1,2-ditetradecanoylglycerol + Glycerol-3-phosphate → Phosphatidylglycerophosphate ditetradecanoyl + CMP | cytosol | 2.7.8.5 | - | -
Phosphatidate phosphatase (n-C14:0) | H2O + 1,2-ditetradecanoyl-sn-glycerol 3-phosphate → Phosphate + H+ + 1,2-Diacyl-sn-glycerol ditetradecanoyl | cytosol | 3.1.3.4 | - | -
myristoyl-UDP-glucosyltransferase (monoglucosyl) | 1,2-Diacyl-sn-glycerol ditetradecanoyl + UDP-glucose → Monoglucosyl-1,2 dimyristoylglycerol + UDP | cytosol | - | - | -
myristoyl-UDP-glucosyltransferase (diglucosyl) | UDP-glucose + Monoglucosyl-1,2 dimyristoylglycerol → UDP + Diglucosyl-1,2 dimyristoylglycerol | cytosol | - | - | -
Sodium Pump | 3 Na+ [extracellular] + H2O [extracellular] + ATP [cytosol] + 2 K+ [extracellular] → ADP [cytosol] + Phosphate [cytosol] + H+ [cytosol] + 2 K+ [cytosol] + 3 Na+ [cytosol] | several | 3.6.3.9, 7.2.2.l | - | -
NCAIR synthetase and NCAIR mutase | ATP + H2CO3 + AIR → ADP + Phosphate + H+ + 5'-Phosphoribosyl-4-carboxy-5-aminoimidazole | cytosol | - | - | -
B-Ketoacyl Synthetase (Palmitate, N-C16:0) | 14 NADPH + Acetyl-CoA + 20 H+ + 7 Malonyl-CoA → 6 H2O + 14 NADP + 8 CoA + 7 CO2 + Palmitate | cytosol | - | - | -
L-Arginine,NADPH:oxygen oxidoreductase (nitric-oxide-forming) | NADPH + 3 O2 + 2 L-Arginine → 2 H2O + NADP + H+ + 2 Citrulline + 2 NO | cytosol | 1.14.13.39 | - | -
RNA transcription | 0.5 CTP + 0.5 UTP + 2 ATP + 0.5 GTP + H2O → RNA transcription + 2 ADP + 2 Phosphate + PPi | cytosol | - | - | -
Hydrogen selenide:NADP+ oxidoreductase | 3 H2O + 3 NADPH + Selenide → 3 NADP + 10 H+ + Selenite | cytosol | 1.8.1.2 | - | -
Hydrogen:Ferredoxin Oxidoreductase | 2 Reducedferredoxin + 2 H+ → 2 Oxidizedferredoxin + H2 | cytosol | 1.12.7.2, 1.12.99.- | - | -
Nitrite:(acceptor) oxidoreductase | H2O + Nitrite + 2 Cytochrome c3+ ⇌ Nitrate + 3 H+ + 2 Cytochrome c2+ | cytosol | 1.7.99.4 | mtu:Rv1736c or rdn:HMPREF0733_10324 or rdn:HMPREF0733_10321 or rdn:HMPREF0733_10323 | -
Cytochrome C Oxidase | O2 + 4 H+ + 4 Cytochrome c2+ ⇌ 2 H2O + 4 Cytochrome c3+ | cytosol | 1.7.2.1, 1.9.3.1 | rdn:HMPREF0733_11924 or rdn:HMPREF0733_11930 or rdn:HMPREF0733_11925 or cqf:GBG65_17490 or pspi:PS2015_32 | -